Alanine, aspartate and glutamate metabolism in Pseudomonas aeruginosa PAO1
Subsystem of genome-scale metabolic model for Pseudomonas aeruginosa PAO1 (medeirosfilho1/Integration-paeruginosa), a genome-scale metabolic model of Pseudomonas aeruginosa PAO1. It holds 31 reactions and 52 genes.

- H2O + NAD + 4-Oxobutanoate => NADH + Succinate + 2 H+ in the cytosol. Succinate-semialdehyde:NAD+ oxidoreductase (EC 1.2.1.16, 1.2.1.24), encoded by gabD. PROTEIN_ASSOCIATION: GabD
PROTEIN_CLASS: 1.2.1.16
SOURCE: iMO1056
DGR: -9.8
DGR_ERROR: 1.18
KEGG: R00713
METACYC: RXN0-5293.c.metaexp.NAD_NADH|SUCCINATE-SEMIALDEHYDE-DEHYDROGENASE-RXN.c
BIGG: SSALx
IMO1056: SSALx
KEGG_PATHWAY: Alanine, aspartate and glutamate metabolism|Tyrosine metabolism|Butanoate metabolism
METACYC_PATHWAY: 4-Aminobutyraye-Degradation|4AMINOBUTMETAB-PWY|AMINE-DEG|ARGDEG-PWY|ARGININE-DEG|Amino-Acid-Degradation|Degradation|GLUDEG-I-PWY|GLUTAMATE-DEG|ORNARGDEG-PWY|PWY-4321|PWY-6473|PWY-6535|PWY-6536
MODELSEED_PATHWAY: Scenario:Gamma-aminobutyrate (GABA) shunt/Aminobutanal to S
- H2O + NADP + 4-Oxobutanoate => NADPH + Succinate + 2 H+ in the cytosol. Succinate-semialdehyde:NADP+ oxidoreductase (EC 1.2.1.16, 1.2.1.79), encoded by gabD. PROTEIN_ASSOCIATION: GabD
PROTEIN_CLASS: 1.2.1.16|1.2.1.79
SOURCE: iMO1056|Opt208964
DGR: -9.8
DGR_ERROR: 1.18
KEGG: R00714
METACYC: RXN0-5293.c.metaexp.NADP_NADPH|SUCCSEMIALDDEHYDROG-RXN.c
BIGG: SSALy|SSALyr|YBR006W
IMO1056: SSALy
KEGG_PATHWAY: Alanine, aspartate and glutamate metabolism|Tyrosine metabolism|Butanoate metabolism
METACYC_PATHWAY: 3-HYDROXYPHENYLACETATE-DEGRADATION-PWY|4-Aminobutyraye-Degradation|4AMINOBUTMETAB-PWY|AMINE-DEG|ARGDEG-PWY|ARGININE-DEG|AROMATIC-COMPOUNDS-DEGRADATION|Amino-Acid-Degradation|Degradation|Energy-Metabolism|GLUTAMATE-DEG|Nicotine-Degradation|ORNARGDEG-PWY
- H2O + FAD + L-Proline => L-Glutamate5-semialdehyde + FADH2 in the cytosol. Proline dehydrogenase, encoded by putA. PROTEIN_ASSOCIATION: PutA
PROTEIN_CLASS: 1.2.1.88
SOURCE: iMO1056
DGR: -1.013
DGR_ERROR: 1.75342
KEGG: null
METACYC: null
BIGG: null
IMO1056: PUTA
KEGG_PATHWAY: null
METACYC_PATHWAY: null
MODELSEED_PATHWAY: null
REFERENCES: null
- ADP + Phosphate + 2 H+ + Carbamoylphosphate => H2O + ATP + CO2 + NH3 in the cytosol. Carbamate kinase (EC 6.3.4.16, 6.3.4.16-), encoded by arcC. PROTEIN_ASSOCIATION: ArcC
PROTEIN_CLASS: 2.7.2.2
SOURCE: Curation
DGR: -16.91
DGR_ERROR: 1.16
KEGG: R00149
METACYC: 6.3.4.16-RXN.c
BIGG: null
IMO1056: null
KEGG_PATHWAY: Alanine, aspartate and glutamate metabolism|Arginine and proline metabolism|Nitrogen metabolism
METACYC_PATHWAY: Amino-Acid-Biosynthesis|Biosynthesis|Citrulline-Biosynthesis|Degradation|IND-AMINO-ACID-SYN|NITROGEN-DEG|Noncarbon-Nutrients|Other-Amino-Acid-Biosynthesis|PWY-4984|PWY-5004
MODELSEED_PATHWAY: null
REFERENCES: null
- H2O + NAD + 3-aminopropanaldehyde => NADH + H+ + beta-Alanine in the cytosol. 3-Aminopropanaldehyde dehydrogenase (cytoplasm), encoded by (PA0219) or (PA0366) or (PA0747) or (PA1027) or (PA1601) or (PA2125) or (PA2217) or (PA2378) or (PA3504) or (PA4073) or (PA4189) or (PA4899) or (PA5312). PROTEIN_ASSOCIATION: PA0219 or PA0366 or PA0747 or PA1027 or PA1601 or PA2125 or PA2217 or PA2378 or PA3504 or PA4073 or PA4189 or PA4899 or PA53122
PROTEIN_CLASS: 1.2.1.3
SOURCE: iMO1056
DGR: null
DGR_ERROR: 2
KEGG: null
METACYC: null
BIGG: null
IMO1056: 3AMPADH
KEGG_PATHWAY: null
METACYC_PATHWAY: null
MODELSEED_PATHWAY: null
REFERENCES: null
- 2-Oxoglutarate + beta-Alanine <=> L-Glutamate + 3-Oxopropanoate in the cytosol. 3-Aminopropanoate:2-oxoglutarate aminotransferase (EC 2.6.1.19, 2.6.1.55), encoded by PA0266. PROTEIN_ASSOCIATION: GabT
PROTEIN_CLASS: 2.6.1.19
SOURCE: Curation
DGR: -1
DGR_ERROR: 0.35
KEGG: R00908
METACYC: RXN-2901.c
BIGG: null
IMO1056: null
KEGG_PATHWAY: beta-Alanine metabolism|Propanoate metabolism
METACYC_PATHWAY: Amino-Acid-Degradation|BETA-ALA-DEGRADATION-I-PWY|Beta-Alanine-Degradation|Degradation
MODELSEED_PATHWAY: null
REFERENCES: null
- H2O + NAD + L-Glutamate => NADH + NH3 + 2-Oxoglutarate + H+ in the cytosol. L-Glutamate:NAD+ oxidoreductase (deaminating) (EC 1.4.1.2, 1.4.1.3, 1.4.1.4), encoded by gdhB. PROTEIN_ASSOCIATION: GdhB
PROTEIN_CLASS: 1.4.1.2
SOURCE: Opt208964
DGR: 8.69
DGR_ERROR: 1.31
KEGG: R00243
METACYC: GLUTAMATE-DEHYDROGENASE-NADP+-RXN.c.metaexp.NAD_NADH|GLUTAMATE-DEHYDROGENASE-RXN.c
BIGG: GDH2
IMO1056: null
KEGG_PATHWAY: Alanine, aspartate and glutamate metabolism|Arginine and proline metabolism|Taurine and hypotaurine metabolism|D-Glutamine and D-glutamate metabolism|Nitrogen metabolism
METACYC_PATHWAY: 4-Aminobutyraye-Degradation|ALACAT2-PWY|ALANINE-DEG|AMINE-DEG|ARGININE-SYN|ARGININE-SYN4-PWY|Amino-Acid-Biosynthesis|Amino-Acid-Degradation|Biosynthesis|Degradation|Energy-Meta
- NADPH + 2-Oxoglutarate + L-Glutamine + H+ => NADP + 2 L-Glutamate in the cytosol. L-Glutamate:NADP+ oxidoreductase (transaminating) (EC 1.4.1.13), encoded by (PA0440 and gltB) or (gltD and gltB). PROTEIN_ASSOCIATION: (PA0440 or GltD) and GltB
PROTEIN_CLASS: 1.4.1.13
SOURCE: iMO1056|Opt208964
DGR: 13.41
DGR_ERROR: 1.25
KEGG: R00114
METACYC: GLUTAMATESYN-RXN.c
BIGG: GLUSy
IMO1056: GLUSy
KEGG_PATHWAY: Alanine, aspartate and glutamate metabolism|Nitrogen metabolism
METACYC_PATHWAY: AMMASSIM-PWY|Amino-Acid-Biosynthesis|Amino-Acid-Degradation|Ammonia-Assimilation|Biosynthesis|Degradation|GLUTAMATE-SYN|GLUTAMINE-DEG|GLUTAMINE-SYN|GLUTAMINEFUM-PWY|GLUTSYN-PWY|IND-AMINO-ACID-SYN|Metabolic-Clusters|NITROGEN-DEG|Noncarbon-Nutrients|PWY-5505
MODELSEED_PATHWAY: Scenario:Glutamine, Glutamate, Aspart
- H2O + NADP + L-Glutamate <=> NADPH + NH3 + 2-Oxoglutarate + H+ in the cytosol. L-Glutamate:NADP+ oxidoreductase (deaminating) (EC 1.4.1.3, 1.4.1.4), encoded by (PA0440) or (gdhA) or (gltD and gltB). PROTEIN_ASSOCIATION: PA0440 or GdhA or (GltD and GltB)
PROTEIN_CLASS: 1.4.1.4|1.4.1.13|1.4.1.14
SOURCE: iMO1056|Opt208964
DGR: 8.69
DGR_ERROR: 1.31
KEGG: R00248
METACYC: GLUTAMATE-DEHYDROGENASE-NADP+-RXN.c.metaexp.NADP_NADPH|GLUTDEHYD-RXN.c
BIGG: GDH1|GDH3
IMO1056: GLUDy
KEGG_PATHWAY: Alanine, aspartate and glutamate metabolism|Arginine and proline metabolism|D-Glutamine and D-glutamate metabolism|Nitrogen metabolism
METACYC_PATHWAY: ARGININE-SYN|ARGININE-SYN4-PWY|Amino-Acid-Biosynthesis|Amino-Acid-Degradation|Biosynthesis|Degradation|Energy-Metabolism|GLUTAMATE-DEG|GLUTAMATE-SYN|GLUTAMATE-SYN
- Pyruvate + L-Glutamate <=> 2-Oxoglutarate + L-Alanine in the cytosol. L-Alanine:2-oxoglutarate aminotransferase (EC 2.6.1.2), encoded by PA2828. PROTEIN_ASSOCIATION: PA2828
PROTEIN_CLASS: 2.6.1.2
SOURCE: iMO1056
DGR: 0
DGR_ERROR: 2
KEGG: R00258
METACYC: ALANINE-AMINOTRANSFERASE-RXN.c
BIGG: ALATA_L|YDR111C
IMO1056: ALATA_L
KEGG_PATHWAY: Alanine, aspartate and glutamate metabolism|Carbon fixation in photosynthetic organisms
METACYC_PATHWAY: ALACAT2-PWY|ALANINE-DEG|ALANINE-DEG3-PWY|ALANINE-SYN|ALANINE-SYN2-PWY|Amino-Acid-Biosynthesis|Amino-Acid-Degradation|Biosynthesis|Degradation|Energy-Metabolism|Fermentation|IND-AMINO-ACID-SYN|PROPFERM-PWY|PWY-5096|PWY-6146|PWY0-1061|Pyruvate-Degradation
MODELSEED_PATHWAY: Scenario:Alanine biosynthesis
- L-Glutamate + Oxaloacetate <=> 2-Oxoglutarate + L-Aspartate in the cytosol. L-Aspartate:2-oxoglutarate aminotransferase (EC 2.6.1.1), encoded by (PA1654) or (aruH) or (PA5283). PROTEIN_ASSOCIATION: PA1654 or PA5283 or AruH
PROTEIN_CLASS: 2.6.1.1
SOURCE: iMO1056|Opt208964
DGR: 0
DGR_ERROR: 2
KEGG: R00355
METACYC: ASPAMINOTRANS-RXN.c
BIGG: AAT2_1|ASPTA|ASPTA1|ASPTA1r
IMO1056: ASPTA1
KEGG_PATHWAY: Alanine, aspartate and glutamate metabolism|Carbon fixation in photosynthetic organisms
METACYC_PATHWAY: ASPARTATE-DEG|ASPARTATE-DEG1-PWY|ASPARTATE-SYN|ASPARTATESYN-PWY|ASPASN-PWY|Amino-Acid-Biosynthesis|Amino-Acid-Degradation|Biosynthesis|Degradation|Energy-Metabolism|GLUTAMATE-DEG|GLUTDEG-PWY|IND-AMINO-ACID-SYN|ISOLEUCINE-SYN|MALATE-ASPARTATE-SHUTTLE-PWY|METHIONINE-SYN|Metab
- L-Glutamate + 4-Oxobutanoate <=> 2-Oxoglutarate + GABA in the cytosol. 4-Aminobutanoate:2-oxoglutarate aminotransferase (EC 2.6.1.19), encoded by PA0266. PROTEIN_ASSOCIATION: GabT
PROTEIN_CLASS: 2.6.1.19
SOURCE: iMO1056|Opt208964
DGR: -1
DGR_ERROR: 0.35
KEGG: R01648
METACYC: GABATRANSAM-RXN.c
BIGG: ABTA|ABTAr|UGA1
IMO1056: ABTA
KEGG_PATHWAY: Alanine, aspartate and glutamate metabolism|Butanoate metabolism
METACYC_PATHWAY: 4-Aminobutyraye-Degradation|4AMINOBUTMETAB-PWY|AMINE-DEG|ARGDEG-PWY|ARGININE-DEG|Amino-Acid-Degradation|Degradation|GLUDEG-I-PWY|GLUTAMATE-DEG|Nicotine-Degradation|ORNARGDEG-PWY|Other-Degradation|P181-PWY|PWY-4321|PWY-5022|PWY-6535|PWY-6536|PWY-6537|PWY3O-210
MODELSEED_PATHWAY: Scenario:Gamma-aminobutyrate (GABA) shunt/Aminobu
- 2-Oxoglutarate + delta-aminovalerate => L-Glutamate + 2 H+ + 5-Oxopentanoate in the cytosol. delta-aminovalerate aminotransferase, encoded by PA0266. PROTEIN_ASSOCIATION: GabT
PROTEIN_CLASS: 2.6.1.19
SOURCE: iMO1056
DGR: null
DGR_ERROR: 2
KEGG: null
METACYC: null
BIGG: null
IMO1056: 25DOPs
KEGG_PATHWAY: null
METACYC_PATHWAY: null
MODELSEED_PATHWAY: null
REFERENCES: null
- ATP + NH3 + L-Glutamate => ADP + Phosphate + L-Glutamine + H+ in the cytosol. L-Glutamate:ammonia ligase (ADP-forming) (EC 6.3.1.2), encoded by (spuI) or (spuB) or (PA1566) or (PA2040) or (PA3356) or (glnA) or (PA5508) or (PA5522). PROTEIN_ASSOCIATION: SpuI or SpuB or PA1566 or PA2040 or PA3356 or GlnA or PA5508 or PA5522
PROTEIN_CLASS: 6.3.1.2
SOURCE: iMO1056|Opt208964
DGR: -2.09
DGR_ERROR: 0.89
KEGG: R00253
METACYC: GLUTAMINESYN-RXN.c
BIGG: GLN1|GLNS_i
IMO1056: GLNS_i
KEGG_PATHWAY: Alanine, aspartate and glutamate metabolism|Arginine and proline metabolism|Glyoxylate and dicarboxylate metabolism|Nitrogen metabolism
METACYC_PATHWAY: AMMASSIM-PWY|Amino-Acid-Biosynthesis|Ammonia-Assimilation|Biosynthesis|Degradation|GLNSYN-PWY|GLUTAMATE-SYN|GLUTAMINE-SYN|IND-AMINO-ACID-SYN|Metabolic-Clusters|NITROGEN-DEG|Nitrate-Reduction
- H2O + ATP + L-Aspartate + L-Glutamine => PPi + AMP + L-Glutamate + L-Asparagine in the cytosol. L-aspartate:L-glutamine amido-ligase (AMP-forming) (EC 6.3.5.4), encoded by (phzH) or (PA2084) or (PA3459). PROTEIN_ASSOCIATION: PA2084 or PA3459 or PhzH
PROTEIN_CLASS: 6.3.5.4
SOURCE: iMO1056|Opt208964
DGR: -27.3
DGR_ERROR: 0.75
KEGG: R00578
METACYC: ASNSYNB-RXN.c
BIGG: ASN1|ASN2|ASNS1
IMO1056: ASNS1
KEGG_PATHWAY: Alanine, aspartate and glutamate metabolism|Nitrogen metabolism
METACYC_PATHWAY: ASPARAGINE-BIOSYNTHESIS|ASPARAGINE-SYN|Amino-Acid-Biosynthesis|Biosynthesis|IND-AMINO-ACID-SYN|PWY0-1325
MODELSEED_PATHWAY: Scenario:Glutamine, Glutamate, Aspartate and Asparagine Biosynthesis/Oxaloacetate to Aspartate;Scenario:Glutamine, Glutamate, Aspartate and Asparagine Biosynthesis/Glutamate racemase;Sce
- H2O + L-Asparagine => NH3 + L-Aspartate in the cytosol. L-Asparagine amidohydrolase (cytoplasm) (EC 3.5.1.1, 3.5.1.38), encoded by ansA. PROTEIN_ASSOCIATION: AnsA
PROTEIN_CLASS: 3.5.1.1|3.5.1.38
SOURCE: iMO1056|Opt208964
DGR: -4.72
DGR_ERROR: 0.88
KEGG: R00485
METACYC: ASPARAGHYD-RXN.c
BIGG: ASP1|ASP31|ASP32|ASP33|ASP34
IMO1056: ASNN
KEGG_PATHWAY: Alanine, aspartate and glutamate metabolism|Cyanoamino acid metabolism|Nitrogen metabolism
METACYC_PATHWAY: ASPARAGINE-DEG|ASPARAGINE-DEG1-PWY|ASPASN-PWY|Amino-Acid-Biosynthesis|Amino-Acid-Degradation|Biosynthesis|Degradation|Metabolic-Clusters
MODELSEED_PATHWAY: Scenario:Glutamine, Glutamate, Aspartate and Asparagine Biosynthesis/Oxaloacetate to Aspartate;Scenario:Glutamine, Glutamat
- H2O + O2 + L-Aspartate => NH3 + H2O2 + Oxaloacetate in the cytosol. L-Aspartic acid:oxygen oxidoreductase (deaminating) (EC 1.4.3.16, 1.4.3.2), encoded by nadB. PROTEIN_ASSOCIATION: NadB
PROTEIN_CLASS: 1.4.3.16
SOURCE: Opt208964
DGR: -23.02
DGR_ERROR: 1.06
KEGG: R00357
METACYC: L-ASPARTATE-OXIDASE-RXN.c
BIGG: ASPO7
IMO1056: null
KEGG_PATHWAY: Alanine, aspartate and glutamate metabolism
METACYC_PATHWAY: null
MODELSEED_PATHWAY: null
REFERENCES: null
- O2 + L-Aspartate => H2O2 + H+ + Iminoaspartate in the cytosol. L-aspartate oxidase (EC 1.4.3.16), encoded by nadB. PROTEIN_ASSOCIATION: NadB
PROTEIN_CLASS: 1.4.3.16
SOURCE: iMO1056|Opt208964
DGR: -53.35
DGR_ERROR: 1.83
KEGG: R00481
METACYC: L-ASPARTATE-OXID-RXN.c
BIGG: ASPO6
IMO1056: ASPO6
KEGG_PATHWAY: Nicotinate and nicotinamide metabolism
METACYC_PATHWAY: ALKALOIDS-SYN|Biosynthesis|Cofactor-Biosynthesis|N-CONTAINING-SECONDARY-CMPD-SYN|NAD-Metabolism|NAD-SYN|PWY-5316|PWY0-781|PYRIDNUCSYN-PWY|PYRROLIDINE-ALKALOIDS|SECONDARY-METABOLITE-BIOSYNTHESIS
MODELSEED_PATHWAY: Scenario:NAD and NADP cofactor biosynthesis global/Nicotinamide and PRPP to NAD;Scenario:NAD and NADP cofactor biosynthesis global/Nicotinate
- L-Aspartate => NH3 + Fumarate in the cytosol. L-Aspartate ammonia-lyase (EC 3.5.1.38, 4.3.1.1), encoded by aspA. PROTEIN_ASSOCIATION: AspA
PROTEIN_CLASS: 4.3.1.1
SOURCE: iMO1056|Opt208964
DGR: 3.08
DGR_ERROR: 0.89
KEGG: R00490
METACYC: ASPARTASE-RXN.c
BIGG: null
IMO1056: ASPT
KEGG_PATHWAY: Alanine, aspartate and glutamate metabolism|Nitrogen metabolism
METACYC_PATHWAY: ASPARTATE-SYN|ASPASN-PWY|Amino-Acid-Biosynthesis|Amino-Acid-Degradation|Biosynthesis|Degradation|GLUTAMATE-DEG|GLUTDEG-PWY|IND-AMINO-ACID-SYN|Metabolic-Clusters
MODELSEED_PATHWAY: Scenario:Glutamine, Glutamate, Aspartate and Asparagine Biosynthesis/Oxaloacetate to Aspartate;Scenario:Glutamine, Glutamate, Aspartate and Asparagine Biosynthes
- ATP + L-Aspartate + Citrulline => PPi + AMP + L-Argininosuccinate in the cytosol. L-Citrulline:L-aspartate ligase (AMP-forming) (EC 6.3.4.5), encoded by argG. PROTEIN_ASSOCIATION: ArgG
PROTEIN_CLASS: 6.3.4.5
SOURCE: iMO1056|Opt208964
DGR: -19.18
DGR_ERROR: 1.78
KEGG: R01954
METACYC: ARGSUCCINSYN-RXN.c
BIGG: null
IMO1056: ARGSS
KEGG_PATHWAY: Alanine, aspartate and glutamate metabolism|Arginine and proline metabolism
METACYC_PATHWAY: ARG+POLYAMINE-SYN|ARGININE-DEG|ARGININE-SYN|ARGININE-SYN4-PWY|ARGSYN-PWY|ARGSYNBSUB-PWY|Amino-Acid-Biosynthesis|Amino-Acid-Degradation|Biosynthesis|Citrulline-Biosynthesis|Degradation|IND-AMINO-ACID-SYN|Metabolic-Regulators|NITROGEN-DEG|Nitric-Oxide-Biosynthesis|Noncarbon-Nutrients|Other-Amino-Acid-Biosynthesis|PWY-4983|P
- FAD + L-Aspartate + Glycerone-phosphate => 2 H2O + Phosphate + 2 H+ + FADH2 + Quinolinate in the cytosol. L-aspartate oxidase, encoded by nadB. PROTEIN_ASSOCIATION: NadB
PROTEIN_CLASS: 1.4.3.16
SOURCE: iMO1056
DGR: -36.578
DGR_ERROR: 2.1627
KEGG: null
METACYC: null
BIGG: null
IMO1056: ASPO8
KEGG_PATHWAY: null
METACYC_PATHWAY: null
MODELSEED_PATHWAY: null
REFERENCES: null
- ATP + NH3 + L-Aspartate => PPi + AMP + L-Asparagine in the cytosol. L-Aspartate:ammonia ligase (AMP-forming) (EC 6.3.1.1, 6.3.5.4), encoded by PA2084. PROTEIN_ASSOCIATION: PA2084
PROTEIN_CLASS: 6.3.1.1
SOURCE: Curation
DGR: -22.58
DGR_ERROR: 0.91
KEGG: R00483
METACYC: ASNSYNA-RXN.c
BIGG: null
IMO1056: null
KEGG_PATHWAY: Alanine, aspartate and glutamate metabolism|Cyanoamino acid metabolism|Nitrogen metabolism
METACYC_PATHWAY: ASPARAGINE-SYN|ASPARAGINESYN-PWY|ASPASN-PWY|Amino-Acid-Biosynthesis|Biosynthesis|IND-AMINO-ACID-SYN|Metabolic-Clusters|PWY0-1325
MODELSEED_PATHWAY: Scenario:Glutamine, Glutamate, Aspartate and Asparagine Biosynthesis/Oxaloacetate to Aspartate;Scenario:Glutamine, Glutamate, Aspartate and Asparagine Biosynthesis/Glutamate
- L-Glutamine + D-fructose-6-phosphate => L-Glutamate + D-Glucosamine phosphate in the cytosol. L-Glutamine:D-fructose-6-phosphate aminotransferase (hexose (EC 2.6.1.16), encoded by (PA3759) or (glmS). PROTEIN_ASSOCIATION: PA3759 or GlmS
PROTEIN_CLASS: 2.6.1.16
SOURCE: iMO1056|Opt208964
DGR: -6.3
DGR_ERROR: 0.84
KEGG: R00768
METACYC: null
BIGG: GF6PTA|GF6PTAr|GFA1
IMO1056: GF6PTA
KEGG_PATHWAY: Alanine, aspartate and glutamate metabolism|Amino sugar and nucleotide sugar metabolism
METACYC_PATHWAY: null
MODELSEED_PATHWAY: Scenario:Sialic Acid Metabolism/N acetylneuraminate to CMP N acetylneuraminate;Scenario:UDP-N-acetylmuramate from Fructose-6-phosphate Biosynthesis/UDP N acetylglucosamine to UDP N acetylmuramate;Scenario:Sialic Acid Metabolism/Fructose6P to UDP N acetylglucosamine;Scenario:S
- H2O + L-Glutamine => NH3 + L-Glutamate in the cytosol. L-Glutamine amidohydrolase (EC 3.5.1.2, 3.5.1.38, 6.3.5.4), encoded by PA1638. PROTEIN_ASSOCIATION: PA1638
PROTEIN_CLASS: 3.5.1.2
SOURCE: iMO1056|Opt208964
DGR: -4.72
DGR_ERROR: 0.88
KEGG: R00256
METACYC: GLUTAMIN-RXN.c|GLUTAMINASE-ASPARAGIN-ASE-RXN.c
BIGG: U42|U43
IMO1056: GLUN
KEGG_PATHWAY: Alanine, aspartate and glutamate metabolism|Arginine and proline metabolism|D-Glutamine and D-glutamate metabolism|Nitrogen metabolism
METACYC_PATHWAY: Amino-Acid-Biosynthesis|Amino-Acid-Degradation|Biosynthesis|CITRULBIO-PWY|Citrulline-Biosynthesis|Degradation|GLUTAMINDEG-PWY|GLUTAMINE-DEG|IND-AMINO-ACID-SYN|Other-Amino-Acid-Biosynthesis|PWY-5004
MODELSEED_PATHWAY: Scenario:Gamma-a
- L-Alanine <=> D-Alanine in the cytosol. L-Alanine racemase (EC 5.1.1.1), encoded by (alr) or (dadX). PROTEIN_ASSOCIATION: Alr or DadX
PROTEIN_CLASS: 5.1.1.1
SOURCE: iMO1056|Opt208964
DGR: 0
DGR_ERROR: 2
KEGG: R00401
METACYC: ALARACECAT-RXN.c
BIGG: ALAR|ALARi
IMO1056: ALAR|ALARi
KEGG_PATHWAY: D-Alanine metabolism
METACYC_PATHWAY: ALADEG-PWY|ALANINE-DEG|ALANINE-SYN|ALANINE-VALINESYN-PWY|Amino-Acid-Biosynthesis|Amino-Acid-Degradation|Biosynthesis|Degradation|IND-AMINO-ACID-SYN|PWY0-1061
MODELSEED_PATHWAY: Scenario:Pyruvate Alanine Serine Interconversions/Pyruvate to D Alanine;Scenario:Alanine biosynthesis/Pyruvate to L Alanine;Scenario:Pyruvate Alanine Serine Interconversions/beta Alanine to Mal
- ATP + 2 D-Alanine => ADP + Phosphate + H+ + Ala-Ala in the cytosol. D-AlanineD-Alanine ligase (ADP-forming) (EC 6.3.2.4), encoded by (ddlA) or (ddlB). PROTEIN_ASSOCIATION: DdlA or DdlB
PROTEIN_CLASS: 6.3.2.4
SOURCE: Opt208964
DGR: -6.35
DGR_ERROR: 0.86
KEGG: R01150
METACYC: DALADALALIG-RXN.c
BIGG: ALAALA|ALAALAr
IMO1056: ALAALA
KEGG_PATHWAY: D-Alanine metabolism|Peptidoglycan biosynthesis
METACYC_PATHWAY: Acetylmuramoyl-Pentapeptide-Biosynthesis|Antibiotic-Resistance|Biosynthesis|Cell-Structure-Biosynthesis|Cell-Wall-Biosynthesis|Detoxification|PEPTIDOGLYCANSYN-PWY|PWY-5265|PWY-6385|PWY-6386|PWY-6387|PWY-6470|PWY-6471|Peptidoglycan-Biosynthesis
MODELSEED_PATHWAY: Scenario:Peptidoglycan Biosynthesis 2/UDP N acetylglucosamine to UDP N acetylmu
- NAD + CoA + 3-Oxopropanoate => NADH + CO2 + Acetyl-CoA in the cytosol. 3-Oxopropanoate:NAD+ oxidoreductase (decarboxylating) (cytoplasm) (EC 1.2.1.18, 1.2.1.27), encoded by (PA0130) or (PA0747) or (mmsA). PROTEIN_ASSOCIATION: PA0130 or PA0747 or MmsA
PROTEIN_CLASS: 1.2.1.18
SOURCE: iMO1056|Opt208964
DGR: -8.95
DGR_ERROR: 1.61
KEGG: R00705
METACYC: RXN-2902.c|RXN-9958.c.metaexp.NAD_NADH
BIGG: MMSAD3
IMO1056: MMSAD3
KEGG_PATHWAY: beta-Alanine metabolism|Inositol phosphate metabolism|Propanoate metabolism
METACYC_PATHWAY: Amino-Acid-Degradation|BETA-ALA-DEGRADATION-I-PWY|Beta-Alanine-Degradation|CARBOXYLATES-DEG|Degradation|P562-PWY|PWY-1781|PWY-6373|SECONDARY-METABOLITE-DEGRADATION|SUGAR-ALCOHOLS-DEG|Sugar-Derivatives
MODELSEED_PATHWAY: Scenario:Inositol catabolism/Inositol1P to Glucuronate;Scena
- H2O + L-Asparagine => NH3 + L-Aspartate in the periplasm. L-Asparagine amidohydrolase (periplasm), encoded by ansB. PROTEIN_ASSOCIATION: AnsB
PROTEIN_CLASS: 3.5.1.1|3.5.1.38
SOURCE: Curation
DGR: null
DGR_ERROR: null
KEGG: R00485
METACYC: null
BIGG: null
IMO1056: null
KEGG_PATHWAY: null
METACYC_PATHWAY: null
MODELSEED_PATHWAY: null
REFERENCES: null
- H2O + L-Glutamine => NH3 + L-Glutamate in the periplasm. L-Glutamine amidohydrolase (periplasm), encoded by ansB. PROTEIN_ASSOCIATION: AnsB
PROTEIN_CLASS: 3.5.1.38
SOURCE: Curation
DGR: null
DGR_ERROR: null
KEGG: R00256
METACYC: null
BIGG: null
IMO1056: null
KEGG_PATHWAY: null
METACYC_PATHWAY: null
MODELSEED_PATHWAY: null
REFERENCES: null
- (2S)-1-amino-1-oxopropan-2-aminium => H2O + L-Alanine in the cytosol. Alaninamide lyase, encoded by PA3598. PROTEIN_ASSOCIATION: PA3598
PROTEIN_CLASS: 3.5.1.100
SOURCE: Curation
DGR: -2.9030107
DGR_ERROR: 1
KEGG: null
METACYC: null
BIGG: null
IMO1056: null
KEGG_PATHWAY: null
METACYC_PATHWAY: null
MODELSEED_PATHWAY: null
REFERENCES: null
- H2O + D-Asparagine => NH3 + D-Aspartate in the cytosol. D-asparagine amidohydrolase, encoded by PA1638. PMID 663903. PROTEIN_ASSOCIATION: PA1638
PROTEIN_CLASS: 3.5.1.2
SOURCE: Curation
DGR: -4.297142
DGR_ERROR: null
KEGG: null
METACYC: null
BIGG: null
IMO1056: null
KEGG_PATHWAY: null
METACYC_PATHWAY: null
MODELSEED_PATHWAY: null
REFERENCES: PMID:663903